purine ribonucleosides degradation in an organism or community that the file does not name
Subsystem of BH (cumbof/muODE), a genome-scale metabolic model of an organism or community that the file does not name. It holds 16 reactions and 3 genes.

- H2O + H+ + Adenosine => NH3 + Inosine in the cytosol. Adenosine aminohydrolase (EC 3.5.4.4), no gene assigned. KEGG R01560; MetaNetX MNXR95432.
- Phosphate + Inosine <=> Ribose 1-phosphate + HYXN in the cytosol. inosine:phosphate alpha-D-ribosyltransferase (EC 2.4.2.1), encoded by CP136423_1_2653. KEGG R01863; MetaNetX MNXR103347.
- Phosphate + Deoxyinosine <=> HYXN + deoxyribose-1-phosphate in the cytosol. Deoxyinosine:orthophosphate ribosyltransferase (EC 2.4.2.1), encoded by CP136423_1_2653. KEGG R02748; MetaNetX MNXR103348.
- Phosphate + Deoxyguanosine <=> Guanine + deoxyribose-1-phosphate in the cytosol. Deoxyguanosine:orthophosphate ribosyltransferase (EC 2.4.2.1), encoded by CP136423_1_2653. KEGG R01969; MetaNetX MNXR103346.
- Phosphate + Guanosine <=> Ribose 1-phosphate + Guanine in the cytosol. guanosine:phosphate alpha-D-ribosyltransferase (EC 2.4.2.1), encoded by CP136423_1_2653. KEGG R02147; MetaNetX MNXR103345.
- Ribose 1-phosphate <=> ribose-5-phosphate in the cytosol. D-Ribose 1,5-phosphomutase (EC 5.4.2.7), encoded by CP136423_1_1019 or CP136423_1_784. MetaNetX MNXR106810.
- Phosphate + Adenosine <=> Adenine + Ribose 1-phosphate in the cytosol. Adenosine:phosphate alpha-D-ribosyltransferase (EC 2.4.2.1), encoded by CP136423_1_2653. KEGG R01561; MetaNetX MNXR103343.
- Phosphate + Deoxyadenosine <=> Adenine + deoxyribose-1-phosphate in the cytosol. Deoxyadenosine:orthophosphate ribosyltransferase (EC 2.4.2.1), encoded by CP136423_1_2653. KEGG R02557; MetaNetX MNXR103344.
- Phosphate + Deoxyuridine <=> Uracil + deoxyribose-1-phosphate in the cytosol. deoxyuridine:orthophosphate 2-deoxy-D-ribosyltransferase (EC 2.4.2.3, 2.4.2.2), encoded by CP136423_1_2653. KEGG R02484; MetaNetX MNXR97818.
- deoxyribose-1-phosphate <=> deoxyribose-5-phosphate in the cytosol. 2-Deoxy-D-ribose 1-phosphate 1,5-phosphomutase (EC 5.4.2.7), encoded by CP136423_1_1019. KEGG R02749; MetaNetX MNXR103116.
- Phosphate + Nebularine <=> Ribose 1-phosphate + Purine in the cytosol. purine-nucleoside:phosphate ribosyltransferase (EC 2.4.2.1), encoded by CP136423_1_2653. KEGG R08368; MetaNetX MNXR103350.
- Ribose 1-phosphate <=> alpha-D-Ribose 5-phosphate in the cytosol. D-Ribose 1,5-phosphomutase (EC 5.4.2.7), encoded by CP136423_1_1019 or CP136423_1_784.
- Phosphate + N-Ribosylnicotinamide => H+ + Ribose 1-phosphate + Nicotinamide in the cytosol. N-Ribosylnicotinamide:orthophosphate ribosyltransferase (EC 2.4.2.1), encoded by CP136423_1_2653. KEGG R02294; MetaNetX MNXR103048.
- Phosphate + Nicotinate D-ribonucleoside => H+ + Ribose 1-phosphate + Niacin in the cytosol. Nicotinate D-ribonucleoside:orthophosphate ribosyltransferase (EC 2.4.2.1), encoded by CP136423_1_2653. KEGG R02295; MetaNetX MNXR102011.
- Phosphate + Xanthosine => Ribose 1-phosphate + XAN in the cytosol. Xanthosine:orthophosphate ribosyltransferase (EC 2.4.2.1), encoded by CP136423_1_2653. KEGG R02297; MetaNetX MNXR103349.
- H2O + H+ + Deoxyadenosine => NH3 + Deoxyinosine in the cytosol. Deoxyadenosine aminohydrolase (EC 3.5.4.4), no gene assigned. KEGG R02556; MetaNetX MNXR97076.

Genes: CP136423_1_1019, CP136423_1_784, CP136423_1_2653